AGORA2 Escherichia coli KTE137: Fluorobenzoate degradation
Organism: Escherichia coli KTE137
3 reactions and 1 gene.

reaction | equation | compartment | EC | gene rule | PMID
3-fluorocyclohexadiene-cis,cis-1,2-diol-1-carboxylate:NAD+oxidoreductase (decarboxylating) | 3-Fluorocyclohexadiene-cis,cis-1,2-diol-1-carboxylate + Nicotinamide adenine dinucleotide → 3-Fluorocatechol + Carbon dioxide + Nicotinamide adenine dinucleotide - reduced | cytosol | - | WP_000347672.1 | -
4-fluorocyclohexadiene-cis,cis-1,2-diol-1-carboxylate:NAD+oxidoreductase (decarboxylating) | 4-Fluorocyclohexadiene-cis,cis-1,2-diol-1-carboxylate + Nicotinamide adenine dinucleotide ⇌ 4-Fluorocatechol + Carbon dioxide + Nicotinamide adenine dinucleotide - reduced | cytosol | - | WP_000347672.1 | -
5-Fluorocyclohexadiene-cis,cis-1,2-diol-1-carboxylate:NAD+oxidoreductase (decarboxylating) | 5-Fluorocyclohexadiene-cis,cis-1,2-diol-1-carboxylate + Nicotinamide adenine dinucleotide ⇌ 4-Fluorocatechol + Carbon dioxide + Nicotinamide adenine dinucleotide - reduced | cytosol | - | WP_000347672.1 | -